One subsystem of Parabacteroides merdae ATCC 43184 (cgj-tang/MAMBO_MCMC_run), a genome-scale metabolic model of Parabacteroides merdae ATCC 43184: 26 reactions and 27 genes.
The model file names no subsystems; reactions are grouped by the subsystem or pathway that their identifiers have in BiGG, VMH, KEGG or MetaCyc, so a group may be only a fragment of its pathway.

reaction | equation | compartment | EC | gene rule | PMID
acetylornithine transaminase | N(2)-acetyl-L-ornithine + 2-Oxoglutarate <=> 2-acetamido-5-oxopentanoate + L-glutamate(1-) | cytosol | 2.6.1.11 | 411477.4.peg.1498 | -
N-acetyl-g-glutamyl-phosphate reductase | 2-acetamido-5-oxopentanoate + NADP+ + phosphate <=> N-acetyl-L-gamma-glutamyl phosphate(3-) + H+ + NADPH | cytosol | 1.2.1.38 | 411477.4.peg.1497 | -
N-acetylglutamate synthase | Acetyl-CoA + L-glutamate(1-) => N-acetyl-L-glutamate(2-) + CoA + H+ | cytosol | 2.3.1.1 | 411477.4.peg.1495 | -
acetylglutamate kinase | N-acetyl-L-glutamate(2-) + ATP => N-acetyl-L-gamma-glutamyl phosphate(3-) + ADP | cytosol | 2.7.2.8 | 411477.4.peg.3386 | -
glutamate 5-kinase | ATP + L-glutamate(1-) => ADP + L-Glutamate 5-phosphate | cytosol | 2.7.2.11 | 411477.4.peg.1511 | -
Glutamate-5-semialdehyde dehydrogenase, reversible | L-Glutamate 5-phosphate + H+ + NADPH <=> L-Glutamate 5-semialdehyde + NADP+ + phosphate | cytosol | 1.2.1.41 | 411477.4.peg.1512 | -
L-glutamate 5-semialdehyde dehydratase (spontaneous) | L-Glutamate 5-semialdehyde => 1-Pyrroline-5-carboxylate + H2O + H+ | cytosol | 2.4.1.38 | - | -
1-pyrroline-5-carboxylate dehydrogenase | 1-Pyrroline-5-carboxylate + 2 H2O + NAD+ => L-glutamate(1-) + H+ + NADH | cytosol | 1.5.1.12 | 0000000.0.peg.1507 | -
L-ProlineNADP+ 5-oxidoreductase | NADP+ + L-proline <=> 1-Pyrroline-5-carboxylate + 2 H+ + NADPH | cytosol | 1.5.1.2 | 411477.4.peg.1505 | -
argininosuccinate lyase | N(omega)-(L-Arginino)succinate <=> L-argininium(1+) + Fumarate | cytosol | 4.3.2.1 | 411477.4.peg.1613 or 411477.4.peg.1640 | -
arginine decarboxylase | L-argininium(1+) + H+ => agmatinium(2+) + CO2 | cytosol | 4.1.1.19 | 0000000.0.peg.3455 | -
Agmantine deiminase | agmatinium(2+) + H2O => N-Carbamoylputrescine + Ammonium | cytosol | 3.5.3.12 | 0000000.0.peg.2211 | -
N-Carbamoylputrescine amidase | H2O + 2 H+ + N-Carbamoylputrescine => CO2 + Ammonium + Putrescine | cytosol | 3.5.1.53 | 0000000.0.peg.2210 | -
carbamoyl-phosphate synthase (glutamine-hydrolysing) | 2 ATP + L-glutamine + H2O + Bicarbonate => 2 ADP + Carbamoyl phosphate + L-glutamate(1-) + 2 H+ + phosphate | cytosol | 6.3.5.5 | (411477.4.peg.2183 and 411477.4.peg.2184) or 411477.4.peg.50 | -
N-acetylornithine carbamoyltransferase | N(2)-acetyl-L-ornithine + Carbamoyl phosphate => N-Acetyl-L-citrulline + phosphate | cytosol | 2.1.3.9 | 411477.4.peg.1513 | -
N-succinyl-L-ornithine transcarbamylase | Carbamoyl phosphate + N2-Succinyl-L-ornithine => phosphate + N-succinyl-L-citrulline | cytosol | 2.1.3.11 | - | -
N-succinyl-L-citrulline desuccinylase (spontaneous) | H2O + N-succinyl-L-citrulline => L-citrulline + H+ + Succinate | cytosol | - | - | -
putative succinylornthine synthesis (hypothetical reaction) | Ornithine + Succinate => H2O + N2-Succinyl-L-ornithine | cytosol | - | - | -
Succinylornithine transaminase | 2-Oxoglutarate + N2-Succinyl-L-ornithine => L-glutamate(1-) + N2-Succinyl-L-glutamate 5-semialdehyde | cytosol | 2.6.1.81 | 0000000.0.peg.10 | -
L-erythro-4-Hydroxyglutamate:2-oxoglutarate aminotransferase | 2-Oxoglutarate + erythro-4-hydroxy-L-glutamate(1-) => 4-hydroxy-2-oxoglutarate(2-) + L-glutamate(1-) | cytosol | 2.6.1.1 | 0000000.0.peg.1763 or 0000000.0.peg.2220 or 0000000.0.peg.2531 or 0000000.0.peg.3126 or 0000000.0.peg.940 | -
5-methylthioribose-1-phosphate isomerase | 5-Methylthio-5-deoxy-D-ribose 1-phosphate <=> 5-Methylthio-5-deoxy-D-ribulose 1-phosphate | cytosol | 5.3.1.23 | 0000000.0.peg.1557 | -
ornithine cyclodeaminase | Ornithine => Ammonium + L-proline | cytosol | 4.3.1.12 | 0000000.0.peg.1331 | -
L-ProlineNAD+ 5-oxidoreductase | NAD+ + L-proline => 1-Pyrroline-5-carboxylate + 2 H+ + NADH | cytosol | 1.5.1.2 | 0000000.0.peg.1505 | -
ornithine transaminase | 2-Oxoglutarate + Ornithine => L-Glutamate 5-semialdehyde + L-glutamate(1-) | cytosol | 2.6.1.13 | 0000000.0.peg.10 | -
Spermidine acetyltransferase | Acetyl-CoA + Spermidine => N(1)-acetylspermidinium(2+) + CoA + H+ | cytosol | 2.3.1.57 | 0000000.0.peg.2529 | -
Spermidine acetyltransferase (N8) | Acetyl-CoA + Spermidine => CoA + H+ + N(8)-acetylspermidinium(2+) | cytosol | 2.3.1.57 | 0000000.0.peg.2529 | -

Genes: 411477.4.peg.3386, 411477.4.peg.1495, 411477.4.peg.1513, 411477.4.peg.1498, 0000000.0.peg.2211, 411477.4.peg.1497, 0000000.0.peg.3455, 411477.4.peg.1613, 411477.4.peg.1640, 411477.4.peg.2183, 411477.4.peg.2184, 411477.4.peg.50, 0000000.0.peg.1763, 0000000.0.peg.2220, 0000000.0.peg.2531, 0000000.0.peg.3126, 0000000.0.peg.940, 411477.4.peg.1512, 411477.4.peg.1511, 0000000.0.peg.1557, 0000000.0.peg.2210, 0000000.0.peg.1331, 0000000.0.peg.10, 0000000.0.peg.1507, 411477.4.peg.1505, 0000000.0.peg.1505, 0000000.0.peg.2529

Subsystem: Arginine and proline metabolism